One subsystem of KBase model GCF_000828475.1, a genome-scale metabolic model of Methyloceanibacter caenitepidi: 7 reactions and 7 genes.
The model file names no subsystems; reactions are grouped by the subsystem or pathway that their identifiers have in BiGG, VMH, KEGG or MetaCyc, so a group may be only a fragment of its pathway.

1. Biotin synthase, EC 2.8.1.6
   S-Adenosyl-L-methionine + S + Dethiobiotin → L-Methionine + H+ + BIOT + 5'-Deoxyadenosine  (cytosol)
   Genes: GL4_RS07890

2. 2C-methyl-D-erythritol 2,4 cyclodiphosphate dehydratase
   NADH + H+ + 2-C-methyl-D-erythritol2-4-cyclodiphosphate → H2O + NAD + 1-Hydroxy-2-methyl-2-butenyl 4-diphosphate  (cytosol)
   Genes: GL4_RS00150

3. protoporphyrinogen oxidase (anaerobic), EC 1.3.3.4
   3 Fumarate + ProtoporphyrinogenIX ⇌ 3 Succinate + Protoporphyrin  (cytosol)
   Genes: GL4_RS11435

4. thiazole phosphate synthesis
   ATP + L-Tyrosine + L-Cysteine + 1-deoxy-D-xylulose5-phosphate → H2O + CO2 + PPi + AMP + L-Alanine + 2 H+ + 4-Methyl-5--2-phosphoethyl-thiazole + 4-Hydroxy-benzylalcohol  (cytosol)
   Genes: GL4_RS03355 and GL4_RS15300 and GL4_RS08460

5. Cobalt-precorrin-2 C(20)-methyltransferase, EC 2.1.1.151
   S-Adenosyl-L-methionine + 2 H+ + Cobalt-precorrin 2 ⇌ S-Adenosyl-homocysteine + Cobalt-precorrin 3  (cytosol)
   Genes: GL4_RS01965

6. S-adenosylmethione:2-demethylmenaquinone methyltransferase
   S-Adenosyl-L-methionine + 2-Demethylmenaquinone 8 → S-Adenosyl-homocysteine + H+ + Menaquinone 8  (cytosol)

7. 4-amino-2-methyl-5-phosphomethylpyrimidine synthetase
   H2O + NAD + AIR → NADH + 2 Formate + 4 H+ + 4-Amino-5-phosphomethyl-2-methylpyrimidine  (cytosol)

Genes: GL4_RS07890, GL4_RS00150, GL4_RS11435, GL4_RS03355, GL4_RS15300, GL4_RS08460, GL4_RS01965

Subsystem: Cofactor and Prosthetic Group Biosynthesis